KBase model GCF_000146185.1: Pentose phosphate pathway
Organism: Lachnospira eligens ATCC 27750
12 reactions and 14 genes.
The model file names no subsystems; reactions are grouped by the subsystem or pathway that their identifiers have in BiGG, VMH, KEGG or MetaCyc, so a group may be only a fragment of its pathway.

reaction | equation | compartment | EC | gene rule | PMID
rxn01123_c0: ATP:2-dehydro-3-deoxy-D-gluconate 6-phosphotransferase | ATP + 2-keto-3-deoxygluconate <-> ADP + H+ + 2-Keto-3-deoxy-6-phosphogluconate | cytosol | 2.7.1.178, 2.7.1.45 | EUBELI_RS10770 and EUBELI_RS00185 and EUBELI_RS04380 | -
rxn03884_c0: 2-dehydro-3-deoxy-D-gluconate-6-phosphate D-glyceraldehyde-3-phosphate-lyase | 2-Keto-3-deoxy-6-phosphogluconate <-> Pyruvate + Glyceraldehyde3-phosphate | cytosol | 4.1.2.-, 4.1.2.14 | EUBELI_RS06080 | -
rxn01333_c0: sedoheptulose-7-phosphate:D-glyceraldehyde-3-phosphate glyceronetransferase | Glyceraldehyde3-phosphate + Sedoheptulose7-phosphate <-> D-fructose-6-phosphate + D-Erythrose4-phosphate | cytosol | 2.2.1.2 | fsa [EUBELI_RS02980] | -
rxn00784_c0: 2-deoxy-D-ribose-5-phosphate acetaldehyde-lyase (D-glyceraldehyde-3-phosphate-forming) | deoxyribose-5-phosphate <-> Acetaldehyde + Glyceraldehyde3-phosphate | cytosol | 4.1.2.4 | deoC [EUBELI_RS02395] | -
rxn01200_c0: Sedoheptulose-7-phosphate:D-glyceraldehyde-3-phosphate glycolaldehyde transferase | Glyceraldehyde3-phosphate + Sedoheptulose7-phosphate <-> ribose-5-phosphate + D-Xylulose5-phosphate | cytosol | 2.2.1.1 | tkt [EUBELI_RS09680] | -
rxn00777_c0: D-ribose-5-phosphate aldose-ketose-isomerase | ribose-5-phosphate <-> D-Ribulose5-phosphate | cytosol | 5.3.1.6 | rpiB [EUBELI_RS09325] | -
rxn01116_c0: D-Ribulose-5-phosphate 3-epimerase | D-Ribulose5-phosphate <-> D-Xylulose5-phosphate | cytosol | 5.1.3.1 | rpe [EUBELI_RS03465] and EUBELI_RS01245 | -
rxn00770_c0: ATP:D-ribose-5-phosphate diphosphotransferase | ATP + ribose-5-phosphate <-> AMP + H+ + PRPP | cytosol | 2.7.6.1 | EUBELI_RS09240 | -
rxn00778_c0: D-Ribose 1,5-phosphomutase | Ribose 1-phosphate <-> ribose-5-phosphate | cytosol | 5.4.2.2, 5.4.2.7 | EUBELI_RS05390 | -
rxn01476_c0: 6-Phospho-D-glucono-1,5-lactone lactonohydrolase | H2O + 6-phospho-D-glucono-1-5-lactone -> H+ + 6-Phospho-D-gluconate | cytosol | 3.1.1.31 | EUBELI_RS06465 | -
rxn01275_c0: ATP:D-Gluconate 6-phosphotransferase | ATP + GLCN <-> ADP + H+ + 6-Phospho-D-gluconate | cytosol | 2.7.1.12 | EUBELI_RS13185 | -
rxn01986_c0: 2-Deoxy-D-ribose 1-phosphate 1,5-phosphomutase | deoxyribose-1-phosphate <-> deoxyribose-5-phosphate | cytosol | 5.4.2.7 | EUBELI_RS05390 | -

Genes: EUBELI_RS06080, rpiB, EUBELI_RS10770, EUBELI_RS00185, EUBELI_RS04380, rpe, EUBELI_RS01245, EUBELI_RS06465, fsa, EUBELI_RS05390, deoC, EUBELI_RS09240, tkt, EUBELI_RS13185